Metabolite Repair in an organism or community that the file does not name
Subsystem of SRR9206167.asm1 (Gibbons-Lab/2021_microbiome_course_data), a genome-scale metabolic model of an organism or community that the file does not name. It holds 8 reactions and 1 gene.
The model file names no subsystems; reactions are grouped by the subsystem or pathway that their identifiers have in BiGG, VMH, KEGG or MetaCyc, so a group may be only a fragment of its pathway.

1. NADH hydratase
   H2O + NADH -> (R)-NADHX  (cytosol)
   Genes: k141_51_68 (can also be spontaneous)

2. NADHX epimerase
   Adenosine 5'-(3-{5-[(2S)-5-carbamoyl-2-hydroxy-3,4-dihydropyridin-1-yl]-5-deoxy-?-D-ribofuranosyl} dihydrogen diphosphate) <-> (R)-NADHX  (cytosol)

3. NADH hydratase
   H2O + NADH -> Adenosine 5'-(3-{5-[(2S)-5-carbamoyl-2-hydroxy-3,4-dihydropyridin-1-yl]-5-deoxy-?-D-ribofuranosyl} dihydrogen diphosphate)  (cytosol)
   Genes: k141_51_68 (can also be spontaneous)

4. NADHX dehydratase
   ADP + Adenosine 5'-(3-{5-[(2S)-5-carbamoyl-2-hydroxy-3,4-dihydropyridin-1-yl]-5-deoxy-?-D-ribofuranosyl} dihydrogen diphosphate) -> AMP + H+ + NADH + Phosphate  (cytosol)

5. NADPH hydratase
   H2O + NADPH -> (R)-NADPHX  (cytosol)
   Genes: k141_51_68 (can also be spontaneous)

6. NADPHX epimerase
   (R)-NADPHX <-> (S)-NADPHX  (cytosol)

7. NADPHX dehydratase
   ADP + (S)-NADPHX -> AMP + H+ + NADPH + Phosphate  (cytosol)

8. NADPH hydratase
   H2O + NADPH -> (S)-NADPHX  (cytosol)
   Genes: k141_51_68 (can also be spontaneous)